Automatically generated model for Zebrafish-Brain-het - Zebrafish-Brain-het (SimonLammmm/ad-pd-retinoid): Fructose and mannose metabolism
Organism: an organism or community that the file does not name
4 reactions.
The model file names no subsystems; reactions are grouped by the subsystem or pathway that their identifiers have in BiGG, VMH, KEGG or MetaCyc, so a group may be only a fragment of its pathway.

- ATP + D-Fructose -> ADP + D-Fructose 1-phosphate in the cytoplasm. ATP:D-fructose 1-phosphotransferase [cytosol] (EC 2.7.1.3), no gene assigned. KEGG R00866.
- D-Fructose 1-phosphate <-> Dihydroxyacetone phosphate + D-Glyceraldehyde in the cytoplasm. D-Fructose 1-phosphate D-glyceraldehyde-3-phosphate-lyase [cytosol] (EC 4.1.2.13), no gene assigned. KEGG R02568.
- ATP + D-Fructose -> ADP + Beta-D-Fructose 6-phosphate in the cytoplasm. ATP:D-fructose 6-phosphotransferase [mitochondrial outer membrane] (EC 2.7.1.1), no gene assigned. KEGG R00867.
- H2O + Beta-D-Fructose 1,6-bisphosphate -> Phosphate + Beta-D-Fructose 6-phosphate in the cytoplasm. beta-D-Fructose 1,6-bisphosphate 1-phosphohydrolase [cytosol] (EC 3.1.3.11), no gene assigned. KEGG R04780.